AGORA2 Escherichia coli KTE103: genome-scale metabolic model of Escherichia coli KTE103 (version 2.01)
AGORA2 reconstructs the metabolism of human-associated microbes: drafts from KBase/ModelSEED refined with the DEMETER pipeline (Heinken et al. 2023, PMID 36658342).

The model has 3600 reactions, 3127 metabolites and 1390 genes. Metabolites by compartment: cytosol 2003, extracellular space 562, periplasm 562.

Subsystems (reactions, genes):
- Transport, periplasmatic: 1157, 0
- Exchange/demand reaction: 582, 115
- Glycerophospholipid metabolism: 203, 72
- Drug metabolism: 184, 3
- Fatty acid synthesis: 133, 13
- Nucleotide interconversion: 86, 76
- Arginine and proline metabolism: 44, 64
- Cell wall biosynthesis: 39, 38
- Glycolysis/gluconeogenesis: 38, 68
- Reactions with no subsystem: 38, 17
- Xenobiotics metabolism: 36, 43
- Phenylalanine metabolism: 34, 38
- Pyruvate metabolism: 34, 69
- Valine, leucine, and isoleucine metabolism: 32, 38
- Pentose phosphate pathway: 31, 45
- Lipopolysaccharide biosynthesis: 31, 33
- Pentose and glucuronate interconversions: 30, 50
- Folate metabolism: 29, 31
- Ubiquinone and other terpenoid-quinone biosynthesis: 28, 18
- Methionine and cysteine metabolism: 28, 38
- Fructose and mannose metabolism: 28, 51
- Starch and sucrose metabolism: 27, 32
- Citric acid cycle: 24, 36
- Flavonoid, isoflavonoid, and polyphenol metabolism: 23, 20
- Pyrimidine synthesis: 23, 22
- Glyoxylate and dicarboxylate metabolism: 21, 41
- Lysine metabolism: 21, 23
- Fatty acid oxidation: 21, 21
- Vitamin B12 metabolism: 21, 14
- Glycine, serine, alanine, and threonine metabolism: 21, 37
- NAD metabolism: 20, 27
- Terpenoid backbone biosynthesis: 20, 16
- Biotin metabolism: 19, 13
- Tryptophan metabolism: 18, 27
- Aminosugar metabolism: 18, 35
- Peptide metabolism: 18, 9
- Propanoate metabolism: 17, 32
- Purine catabolism: 17, 27
- Pyrimidine catabolism: 16, 19
- Miscellaneous: 16, 32
- Histidine metabolism: 16, 18
- Vitamin B6 metabolism: 15, 20
- Thiamine metabolism: 15, 22
- Vitamin B2 metabolism: 15, 19
- Galactose metabolism: 14, 21
- CoA synthesis: 13, 11
- Sulfur metabolism: 13, 21
- Purine synthesis: 13, 15
- Sphingolipid metabolism: 13, 7
- Glutamate metabolism: 12, 24
- Alanine and aspartate metabolism: 12, 15
- Glutathione metabolism: 11, 23
- Inositol phosphate metabolism: 11, 10
- Tyrosine metabolism: 10, 20
- Butanoate metabolism: 9, 9
- Heme synthesis: 9, 11
- Ascorbate and aldarate metabolism: 8, 16
- Beta-alanine metabolism: 8, 17
- Urea cycle: 8, 19
- Bile acid metabolism: 7, 3
- Plant polysaccharide degradation: 7, 6
- N-glycan degradation: 7, 6
- Nitrogen metabolism: 7, 6
- Nucleotide sugar metabolism: 6, 19
- Others: 6, 8
- Vitamin A metabolism: 6, 14
- Methane metabolism: 5, 6
- O-glycan degradation: 5, 2
- Unassigned: 5, 8
- Nucleotide salvage pathway: 4, 6
- Phenylpropanoid biosynthesis: 4, 2
- Cholesterol metabolism: 4, 3
- Squalene and cholesterol synthesis: 4, 6
- Geraniol degradation: 4, 10
- Zeatin biosynthesis: 3, 3
- Fluorobenzoate degradation: 3, 1
- Benzoate degradation: 3, 2
- Aminobenzoate degradation: 3, 3
- Tetrahydrobiopterin metabolism: 3, 2
- Primary amine metabolism: 3, 4
- Fatty acid biosynthesis: 3, 2
- ROS detoxification: 3, 10
- Toluene degradation: 2, 3
- Atrazine degradation: 2, 2
- Oxidative phosphorylation: 2, 4
- Steroid metabolism: 2, 4
- Biosynthesis of siderophore group nonribosomal peptides: 2, 2
- Polyketide sugar unit biosynthesis: 2, 2
- Nicotine degradation: 2, 2
- Diterpenoid biosynthesis: 2, 1
- tRNA Charging: 2, 3
- Bile acid synthesis: 2, 12
- Taurine and hypotaurine metabolism: 2, 7
- Histone phosphorylation: 2, 7
- Limonene and pinene degradation: 2, 2
- Naphthalene degradation: 2, 3
- CoA catabolism: 2, 3
- Carbon fixation pathways in prokaryotes: 1, 4
- Glycine, serine and threonine metabolism: 1, 1
- Ether lipid metabolism: 1, 1
- Transport, extracellular: 1, 0
- C5-branched dibasic acid metabolism: 1, 1
- Heparan sulfate degradation: 1, 2
- Glycosphingolipid metabolism: 1, 1
- Arachidonic acid metabolism: 1, 2
- D-Arginine and D-ornithine metabolism: 1, 2
- Cyanoamino acid metabolism: 1, 2
- Lipoate metabolism: 1, 2
- Carbon fixation in photosynthetic organisms: 1, 1
- Isoquinoline alkaloid biosynthesis: 1, 1
- Selenoamino acid metabolism: 1, 3